1196189.3 (emmamglass/PATHGENN): genome-scale metabolic model of Listeria monocytogenes serotype 1/2a str. 10-1046
File 1196189.3.sbml in the GitHub repository emmamglass/PATHGENN.

The model has 1169 reactions, 1228 metabolites and 1099 genes. Metabolites by compartment: cytosol 1178, extracellular 50.
The model file names no subsystems; reactions are grouped by the subsystem or pathway that their identifiers have in BiGG, VMH, KEGG or MetaCyc, so a group may be only a fragment of its pathway.

Subsystems (reactions, genes):
- Reactions with no subsystem: 98, 149
- Purine metabolism: 74, 89
- Pyrimidine metabolism: 64, 55
- Exchange and demand reactions: 51, 0
- Porphyrin and chlorophyll metabolism: 48, 52
- Transport: 41, 0
- Fatty acid biosynthesis: 39, 18
- Glycolysis / Gluconeogenesis: 31, 68
- Arginine and proline metabolism: 28, 39
- Cysteine and methionine metabolism: 27, 34
- Glycine, serine and threonine metabolism: 23, 33
- Metabolism of xenobiotics by cytochrome P450: 21, 4
- Ubiquinone and other terpenoid-quinone biosynthesis: 20, 22
- Phenylalanine, tyrosine and tryptophan biosynthesis: 19, 29
- Alanine, aspartate and glutamate metabolism: 19, 29
- Pentose phosphate pathway: 19, 48
- Fructose and mannose metabolism: 17, 66
- Nicotinate and nicotinamide metabolism: 17, 23
- Valine, leucine and isoleucine biosynthesis: 17, 11
- Phenylalanine metabolism: 16, 20
- Starch and sucrose metabolism: 16, 32
- Glycerophospholipid metabolism: 16, 20
- One carbon pool by folate: 15, 14
- Terpenoid backbone biosynthesis: 15, 20
- Valine, leucine and isoleucine degradation: 14, 11
- Folate biosynthesis: 14, 11
- Pyruvate metabolism: 13, 26
- Pantothenate and CoA biosynthesis: 13, 13
- Amino sugar and nucleotide sugar metabolism: 13, 20
- Propanoate metabolism: 12, 26
- Vitamin B6 metabolism: 12, 10
- Lysine biosynthesis: 12, 19
- Histidine metabolism: 11, 13
- Inositol phosphate metabolism: 11, 15
- Galactose metabolism: 10, 38
- Thiamine metabolism: 10, 12
- Fatty acid elongation: 9, 3
- Chlorocyclohexane and chlorobenzene degradation: 9, 6
- Selenocompound metabolism: 8, 25
- Glycerolipid metabolism: 8, 18
- Pentose and glucuronate interconversions: 8, 10
- Citrate cycle (TCA cycle): 8, 8
- Glutathione metabolism: 8, 7
- Benzoate degradation: 8, 11
- Peptidoglycan biosynthesis: 8, 10
- Glyoxylate and dicarboxylate metabolism: 7, 16
- Methane metabolism: 7, 11
- Streptomycin biosynthesis: 7, 20
- Aminobenzoate degradation: 6, 10
- Tryptophan metabolism: 6, 7
- Limonene and pinene degradation: 6, 5
- Glucosinolate biosynthesis: 6, 1
- beta-Alanine metabolism: 5, 7
- Riboflavin metabolism: 5, 18
- Drug metabolism - other enzymes: 5, 10
- Sulfur metabolism: 5, 6
- D-Alanine metabolism: 4, 7
- Taurine and hypotaurine metabolism: 4, 9
- Nitrogen metabolism: 4, 7
- Xylene degradation: 4, 3
- Butanoate metabolism: 4, 6
- Drug metabolism - cytochrome P450: 4, 3
- Primary bile acid biosynthesis: 4, 2
- Fatty Acid Degradation: 3, 5
- Styrene degradation: 3, 6
- Biotin metabolism: 3, 3
- Butirosin and neomycin biosynthesis: 3, 5
- Tyrosine metabolism: 3, 4
- Nitrotoluene degradation: 3, 1
- Steroid hormone biosynthesis: 3, 2
- D-Glutamine and D-glutamate metabolism: 3, 3
- Monoterpenoid biosynthesis: 3, 1
- Biosynthesis of ansamycins: 2, 7
- Carbon fixation in photosynthetic organisms: 2, 9
- Lipoic acid metabolism: 2, 3
- Chloroalkane and chloroalkene degradation: 2, 4
- Naphthalene degradation: 2, 3
- molybdenum cofactor biosynthesis: 2, 7
- Caprolactam degradation: 2, 4
- Arachidonic acid metabolism: 2, 1
- Aminoacyl-tRNA biosynthesis: 2, 3
- Cyanoamino acid metabolism: 2, 5
- Phenylpropanoid biosynthesis: 2, 6
- Steroid biosynthesis: 2, 1
- Dioxin degradation: 2, 1
- Fluorobenzoate degradation: 2, 2
- Toluene degradation: 2, 2
- Ether lipid metabolism: 2, 2
- Lipopolysaccharide biosynthesis: 2, 2
- Lysine degradation: 2, 2
- D-Arginine and D-ornithine metabolism: 2, 1
- archaetidylserine and archaetidylethanolamine biosynthesis: 2, 0
- unsaturated, even numbered fatty acid beta-oxidation: 1, 1
- pyruvate fermentation to acetate and lactate I: 1, 5
- glycerol degradation V: 1, 12
- Ascorbate and aldarate metabolism: 1, 11
- trehalose degradation I (low osmolarity): 1, 2
- enterobacterial common antigen biosynthesis: 1, 2
- DDT degradation: 1, 1
- beta-alanine biosynthesis II: 1, 2
- Synthesis and degradation of ketone bodies: 1, 1
- superpathway of seleno-compound metabolism: 1, 1
- Retinol metabolism: 1, 2
- cyanate degradation: 1, 3
- Sphingolipid metabolism: 1, 1
- superpathway of cytosolic glycolysis (plants), pyruvate dehydrogenase and TCA cycle: 1, 2
- Penicillin and cephalosporin biosynthesis: 1, 1
- Isoflavonoid biosynthesis: 1, 1
- Biosynthesis of unsaturated fatty acids: 1, 5
- superpathway of (Kdo)2-lipid A biosynthesis: 1, 1
- Carbon fixation pathways in prokaryotes: 1, 1
- N-Glycan biosynthesis: 1, 1
- Biosynthesis of siderophore group nonribosomal peptides: 1, 1
- Steroid degradation: 1, 1
- base-degraded thiamine salvage: 1, 1
- Phosphonate and phosphinate metabolism: 1, 1
- Glycosphingolipid biosynthesis - ganglio series: 1, 1
- citrate lyase activation: 1, 1
- Polyketide sugar unit biosynthesis: 1, 1
- nitrate reduction I (denitrification): 1, 0
- Bisphenol degradation: 1, 0
- L-lysine biosynthesis I: 1, 0
- rubber biosynthesis: 1, 0
- iron reduction and absorption: 1, 0
- L-methionine biosynthesis IV (archaea): 1, 0
- nitrite-dependent anaerobic methane oxidation: 1, 0
- poly(ribitol phosphate) wall teichoic acid biosynthesis I (B. subtilis): 1, 0
- assimilatory sulfate reduction II: 1, 0
- 4-aminophenol degradation: 1, 0
- hydrogen production I: 1, 0
- C4 photosynthetic carbon assimilation cycle, NAD-ME type: 1, 0

Biomass reaction Biomass Reaction: 0.4 Protein biosynthesis + 0.15 RNA transcription + 0.05 DNA replication + 0.05 Lipid + 0.2 Cell Wall polymer + 0.2 Cofactor Pool + 20 H2O + 20 ATP => Biomass + 20 ADP + 20 Phosphate